Ascorbate and aldarate metabolism in Synechocystis sp. PCC 6803 substr. PCC-P
Subsystem of Path2Models BMID000000142647, a genome-scale metabolic model of Synechocystis sp. PCC 6803 substr. PCC-P. It holds 1 reaction and 2 genes.
The model assigns no subsystems; reactions are grouped by the KEGG pathway of their KEGG reaction, so a group may be only a fragment of its pathway. Arrows are two-way because the pipeline did not curate directions.

1. UDP-glucose:NAD+ 6-oxidoreductase, EC 1.1.1.22
   H2O + UDP-D-glucose(2-) + 2 NAD(+) <-> 3 H(+) + 2 NADH(2-) + UDP-alpha-D-glucuronate(3-)  (intracellular)
   Genes: SYNPCCP_0273 or MetaCyc_GJOT_276_MONOMER

Genes: SYNPCCP_0273, MetaCyc_GJOT_276_MONOMER